AGORA 1.03 Lactobacillus coryniformis subsp. coryniformis CECT 5711: Pentose phosphate pathway
Organism: Lactobacillus coryniformis subsp. coryniformis CECT 5711
25 reactions and 24 genes.

reaction | equation | compartment | EC | gene rule | PMID
DRBK: Deoxyribokinase | ATP + 2-deoxy-D-ribose => 2-deoxy-D-ribose 5-phosphate(2-) + ADP + H+ | cytosol | 2.7.1.15 | g.25201.CDS.970 | -
DRPAr: 2-Deoxy-D-ribose-5-phosphate acetaldehyde-lyase | 2-deoxy-D-ribose 5-phosphate(2-) <=> acetaldehyde + Glyceraldehyde 3-phosphate | cytosol | - | g.25201.CDS.885 | -
TALA: Transaldolase | Glyceraldehyde 3-phosphate + Sedoheptulose 7-phosphate <=> D-Erythrose 4-phosphate + D-Fructose 6-phosphate | cytosol | 2.2.1.2 | g.25201.CDS.2258 or g.25201.CDS.262 | -
FBA3: Sedoheptulose 1,7-bisphosphate D-glyceraldehyde-3-phosphate-lyase | Sedoheptulose 1,7-bisphosphate <=> Dihydroxyacetone phosphate + D-Erythrose 4-phosphate | cytosol | 4.1.2, 4.1.2.13 | g.25201.CDS.2163 | -
TKT2: Transketolase | D-Erythrose 4-phosphate + D-xylulose 5-phosphate(2-) <=> D-Fructose 6-phosphate + Glyceraldehyde 3-phosphate | cytosol | 2.2.1.1 | g.25201.CDS.1759 | -
TKT1: Transketolase | alpha-D-Ribose 5-phosphate + D-xylulose 5-phosphate(2-) <=> Glyceraldehyde 3-phosphate + Sedoheptulose 7-phosphate | cytosol | 2.2.1.1 | g.25201.CDS.1759 | -
PFK_3: ATPSedoheptulose 7-phosphate 1-phosphotransferase | ATP + Sedoheptulose 7-phosphate => ADP + H+ + Sedoheptulose 1,7-bisphosphate | cytosol | 2.7.1, 2.7.1.11 | g.25201.CDS.1140 or (g.25201.CDS.1643 or g.25201.CDS.2316) | -
G6PBDH: beta-D-Glucose-6-phosphateNADP+ 1-oxoreductase | beta-D-glucose 6-phosphate + NADP+ <=> 6-phospho-D-glucono-1,5-lactone + H+ + NADPH | cytosol | 1.1.1.363, 1.1.1.49 | g.25201.CDS.2332 | -
G6PDH2r: Glucose 6-Phosphate Dehydrogenase | D-Glucose 6-phosphate + NADP+ <=> 6-phospho-D-glucono-1,5-lactone + H+ + NADPH | cytosol | 1.1.1.363, 1.1.1.49 | g.25201.CDS.2332 | -
PGL: 6-Phosphogluconolactonase | 6-phospho-D-glucono-1,5-lactone + H2O => 6-Phospho-D-gluconate + H+ | cytosol | 3.1.1.31 | g.25201.CDS.1255 | -
EDD: 6-phosphogluconate dehydratase | 6-Phospho-D-gluconate => 2-Dehydro-3-deoxy-D-gluconate 6-phosphate + H2O | cytosol | 4.2.1.12 | - | -
EDA: 2-dehydro-3-deoxy-phosphogluconate aldolase | 2-Dehydro-3-deoxy-D-gluconate 6-phosphate => Glyceraldehyde 3-phosphate + pyruvate | cytosol | 4.1.2.14, 4.1.2.55 | - | -
GND: Phosphogluconate Dehydrogenase | 6-Phospho-D-gluconate + NADP+ => CO2 + NADPH + D-ribulose 5-phosphate(2-) | cytosol | 1.1.1.351, 1.1.1.44 | g.25201.CDS.270 or g.25201.CDS.2516 | -
RPE: Ribulose 5-Phosphate 3-Epimerase | D-ribulose 5-phosphate(2-) <=> D-xylulose 5-phosphate(2-) | cytosol | 5.1.3.1 | g.25201.CDS.297 or g.25201.CDS.2229 | -
XU5PG3PL: D-Xylulose 5-phosphate D-glyceraldehyde-3-phosphate-lyase | phosphate + D-xylulose 5-phosphate(2-) => Acetyl phosphate + Glyceraldehyde 3-phosphate + H2O | cytosol | - | g.25201.CDS.1995 | -
RPI: Ribose-5-Phosphate Isomerase | alpha-D-Ribose 5-phosphate <=> D-ribulose 5-phosphate(2-) | cytosol | 5.3.1.6 | g.25201.CDS.1507 | -
GND2: phosphogluconate dehydrogenase, NAD-dependent | 6-Phospho-D-gluconate + NAD+ => CO2 + NADH + D-ribulose 5-phosphate(2-) | cytosol | - | g.25201.CDS.2516 or g.25201.CDS.270 | -
GLCDe: Glucose dehydrogenase (ubiquinone-8 as acceptor) | D-glucose [extracellular space] + H2O [extracellular space] + Ubiquinone-8 [cytosol] => D-gluconate [extracellular space] + H+ [extracellular space] + Ubiquinol-8 [cytosol] | several | - | - | -
GNK: gluconokinase | ATP + D-gluconate => 6-Phospho-D-gluconate + ADP + H+ | cytosol | 2.7.1.12 | g.25201.CDS.1589 or g.25201.CDS.1589 | -
GNOX: beta-D-Glucose:NAD+ 1-oxoreductase | beta D-glucose + NAD+ <=> Gluconolactone + H+ + NADH | cytosol | - | g.25201.CDS.2225 or g.25201.CDS.2225 | -
GNOXy: beta-D-Glucose:NADP+ 1-oxoreductase | beta D-glucose + NADP+ <=> Gluconolactone + H+ + NADPH | cytosol | - | g.25201.CDS.2225 or g.25201.CDS.2225 | -
PPM: Phosphopentomutase | alpha-D-Ribose 1-phosphate <=> alpha-D-Ribose 5-phosphate | cytosol | 5.4.2, 5.4.2.2, 5.4.2.7 | g.25201.CDS.1964 or g.25201.CDS.20 | -
PRPPS: Phosphoribosylpyrophosphate Synthetase | ATP + alpha-D-Ribose 5-phosphate <=> AMP + H+ + 5-Phospho-alpha-D-ribose 1-diphosphate | cytosol | 2.7.6.1 | g.25201.CDS.603 or g.25201.CDS.1616 | -
RBK: Ribokinase | ATP + D-ribose => ADP + H+ + alpha-D-Ribose 5-phosphate | cytosol | 2.7.1.15 | g.25201.CDS.970 | -
RBK_D: D-Ribulokinase | ATP + D-ribulose => ADP + H+ + D-ribulose 5-phosphate(2-) | cytosol | - | g.25201.CDS.1911 | -